One subsystem of Path2Models BMID000000142728, a genome-scale metabolic model of Mycobacterium chubuense (strain NBB4): 6 reactions and 2 genes.
The model assigns no subsystems; reactions are grouped by the KEGG pathway of their KEGG reaction, so a group may be only a fragment of its pathway. Arrows are two-way because the pipeline did not curate directions.

reaction | equation | compartment | EC | gene rule | PMID
R07858 | Isorenieratene <-> beta-Isorenieratene | intracellular | - | Mycch_1184 | -
R07857 | all-trans-beta-carotene <-> beta-Isorenieratene | intracellular | - | Mycch_1184 | -
R07541 | gamma-carotene <-> Chlorobactene | intracellular | - | Mycch_1184 | -
Geranylgeranyl-diphosphate:geranylgeranyl-diphosphate geranylgeranyltransferase | 2 Geranylgeranyl diphosphate <-> diphosphate(3-) + (1R,2R,3R)-prephytoene diphosphate | intracellular | 2.5.1.32, 2.5.1.99 | Mycch_1181 | -
prephytoene diphosphate:geranylgeranyl-diphosphate geranylgeranyltransferase | diphosphate(3-) + 15-cis-phytoene <-> (1R,2R,3R)-prephytoene diphosphate | intracellular | 2.5.1.32 | Mycch_1181 | -
prephytoene diphosphate:geranylgeranyl-diphosphate geranylgeranyltransferase | diphosphate(3-) + all-trans-phytoene <-> (1R,2R,3R)-prephytoene diphosphate | intracellular | 2.5.1.32, 2.5.1.99 | Mycch_1181 | -

Subsystem: Carotenoid biosynthesis